L-methionine biosynthesis I in Lactiplantibacillus plantarum WCFS1
Subsystem of LPL_RA10 (Devlin-Moyer/macaw), a genome-scale metabolic model of Lactiplantibacillus plantarum WCFS1. It holds 3 reactions and 4 genes.

1. cystathionine gamma-lyase;O-succinylhomoserine(thiol)-lyase;cystathionine gamma-synthase, EC 2.5.1.48
   L-cysteine + O-succinyl-L-homoserine ⇌ L-cystathionine + H+ + succinate  (system)
   Genes: lp_0255 or lp_2634

2. cystathionine beta-lyase;L-cystathione beta-lyase;cystathionine-beta-lyase
   L-cystathionine → 2-aminoprop-2-enoate + L-homocysteine + H+  (system)
   Genes: lp_3517

3. methionine synthase;cobalamin-independent methionine synthase;5-methyltetrahydropteroyltriglutamate:homocysteine S-methyltransferase;homocysteine methyltransferase;cobalamin-independent homocysteine transmethylase, EC 2.1.1.14
   N5-methyltetrahydropteroyl tri-L-glutamate + L-homocysteine ⇌ tetrahydropteroyl tri-L-glutamate + L-methionine  (system)
   Genes: lp_1375